One subsystem of bin99.mdl (vicru93/Community-scale-metabolic-modelling-in-AD), a genome-scale metabolic model of an organism or community that the file does not name: 6 reactions and 16 genes.
The model file names no subsystems; reactions are grouped by the subsystem or pathway that their identifiers have in BiGG, VMH, KEGG or MetaCyc, so a group may be only a fragment of its pathway.

1. oxaloacetate carboxy-lyase (pyruvate-forming), EC 4.1.1.3, 4.1.1.112, 1.1.1.40, 1.1.1.38
   Oxaloacetate + H+ → CO2 + Pyruvate  (cytosol)
   Genes: bin99.fa_assembly.RAST.CDS.603 and bin99.fa_assembly.RAST.CDS.603_mRNA

2. (R)-Lactate:NAD+ oxidoreductase, EC 1.1.1.28
   NAD + D-Lactate ⇌ NADH + Pyruvate + H+  (cytosol)
   Genes: bin99.fa_assembly.RAST.CDS.1606 and bin99.fa_assembly.RAST.CDS.1606_mRNA

3. ATP:pyruvate,phosphate phosphotransferase, EC 2.7.9.1
   ATP + Phosphate + Pyruvate → PPi + AMP + Phosphoenolpyruvate + 2 H+  (cytosol)
   Genes: bin99.fa_assembly.RAST.CDS.1555 and bin99.fa_assembly.RAST.CDS.1555_mRNA

4. Acetyl-CoA:formate C-acetyltransferase, EC 2.3.1.54
   CoA + Pyruvate → Acetyl-CoA + Formate  (cytosol)
   Genes: bin99.fa_assembly.RAST.CDS.871_mRNA and bin99.fa_assembly.RAST.CDS.1406_mRNA and bin99.fa_assembly.RAST.CDS.1278_mRNA and bin99.fa_assembly.RAST.CDS.871 and bin99.fa_assembly.RAST.CDS.1278 and bin99.fa_assembly.RAST.CDS.1406

5. (S)-Malate:NADP+ oxidoreductase(oxaloacetate-decarboxylating), EC 1.1.1.40
   NADP + L-Malate → NADPH + CO2 + Pyruvate  (cytosol)
   Genes: bin99.fa_assembly.RAST.CDS.824 and bin99.fa_assembly.RAST.CDS.824_mRNA

6. Dihydrolipoamide:NAD+ oxidoreductase, EC 1.8.1.4
   NAD + Dihydrolipoamide ⇌ NADH + H+ + Lipoamide  (cytosol)
   Genes: bin99.fa_assembly.RAST.CDS.1059_mRNA and bin99.fa_assembly.RAST.CDS.1059

Genes: bin99.fa_assembly.RAST.CDS.603, bin99.fa_assembly.RAST.CDS.603_mRNA, bin99.fa_assembly.RAST.CDS.1606, bin99.fa_assembly.RAST.CDS.1606_mRNA, bin99.fa_assembly.RAST.CDS.1555, bin99.fa_assembly.RAST.CDS.1555_mRNA, bin99.fa_assembly.RAST.CDS.824, bin99.fa_assembly.RAST.CDS.824_mRNA, bin99.fa_assembly.RAST.CDS.1059_mRNA, bin99.fa_assembly.RAST.CDS.1059, bin99.fa_assembly.RAST.CDS.871_mRNA, bin99.fa_assembly.RAST.CDS.1406_mRNA, bin99.fa_assembly.RAST.CDS.1278_mRNA, bin99.fa_assembly.RAST.CDS.871, bin99.fa_assembly.RAST.CDS.1278, bin99.fa_assembly.RAST.CDS.1406

Subsystem: Pyruvate metabolism